Path2Models BMID000000142294: Pentose and glucuronate interconversions
Organism: Methanolobus psychrophilus R15
1 reaction and 1 gene.
The model assigns no subsystems; reactions are grouped by the KEGG pathway of their KEGG reaction, so a group may be only a fragment of its pathway. Arrows are two-way because the pipeline did not curate directions.

- H2O + UDP-D-glucose(2-) + 2 NAD(+) <=> 3 H(+) + 2 NADH(2-) + UDP-alpha-D-glucuronate(3-) in the intracellular. UDP-glucose:NAD+ 6-oxidoreductase (EC 1.1.1.22), encoded by Mpsy_1841.